EMBL GEMs Clostridium papyrosolvens DSM 2782: Folate Metabolism
Organism: Clostridium papyrosolvens DSM 2782
13 reactions and 10 genes.
The model file names no subsystems; reactions are grouped by the subsystem or pathway that their identifiers have in BiGG, VMH, KEGG or MetaCyc, so a group may be only a fragment of its pathway.

1. Alkaline phosphatase  Dihydroneopterin, EC 3.1.3.1
   2-Amino-4-hydroxy-6-(erythro-1,2,3-trihydroxypropyl)dihydropteridine triphosphate + 3 H2O -> Dihydroneopterin + 2 H+ + 3 Phosphate  (cytosol)
   Genes: WP_004622240.1

2. Dihydrofolate reductase
   7,8-Dihydrofolate + NADP+ <-> NADPH + Folate  (cytosol)
   Genes: WP_004617034.1

3. Formate-tetrahydrofolate ligase, EC 6.3.4.3
   ATP + Formate + 5,6,7,8-Tetrahydrofolate -> 10-Formyltetrahydrofolate + ADP + Phosphate  (cytosol)
   Genes: WP_004619032.1

4. Methenyltetrahydrofolate cyclohydrolase, EC 3.5.4.9
   H2O + 5,10-Methenyltetrahydrofolate <-> 10-Formyltetrahydrofolate + H+  (cytosol)
   Genes: WP_004620258.1

5. Glycolaldehyde dehydrogenase, EC 1.2.1.21
   Glycolaldehyde + H2O + NAD+ -> Glycolate + 2 H+ + NADH  (cytosol)

6. 2-amino-4-hydroxy-6-hydroxymethyldihydropteridine diphosphokinase
   ATP + 2 Amino 4 hydroxy 6 hydroxymethyl 7 8 dihydropteridine -> AMP + H+ + 2 Amino 4 hydroxy 6 hydroxymethyl 7 8 dihydropteridine diphosphate  (cytosol)
   Genes: WP_004617057.1

7. Dihydropteroate synthase, EC 2.5.1.15
   4-Aminobenzoate + 2 Amino 4 hydroxy 6 hydroxymethyl 7 8 dihydropteridine diphosphate -> Dihydropteroate + Diphosphate  (cytosol)
   Genes: WP_004617055.1

8. Methylenetetrahydrofolate dehydrogenase (NADP), EC 1.5.1.5
   5,10-Methylenetetrahydrofolate + NADP+ <-> 5,10-Methenyltetrahydrofolate + NADPH  (cytosol)
   Genes: WP_004620258.1

9. Tetrahydrofolate aminomethyltransferase, EC 2.1.2.10
   H2O + 5,10-Methenyltetrahydrofolate -> 5-Formyltetrahydrofolate + H+  (cytosol)
   Genes: WP_004618083.1

10. 5 formethyltetrahydrofolate cyclo ligase, EC 6.3.3.2
   5-Formyltetrahydrofolate + ATP -> ADP + 5,10-Methenyltetrahydrofolate + Phosphate  (cytosol)
   Genes: WP_004621741.1

11. 5,10-methylenetetrahydrofolate reductase (NADH), EC 1.5.1.20
   2 H+ + 5,10-Methylenetetrahydrofolate + NADH -> 5-Methyltetrahydrofolate + NAD+  (cytosol)
   Genes: WP_004618900.1

12. 5,10-methylenetetrahydrofolate reductase (NADH), EC 1.5.1.20
   H+ + 5,10-Methylenetetrahydrofolate + NADH -> 5-Methyltetrahydrofolate + NAD+  (cytosol)
   Genes: WP_004618900.1

13. 5 10 methylenetetrahydrofolatereductase  NADPH, EC 1.5.1.20
   2 H+ + 5,10-Methylenetetrahydrofolate + NADPH -> 5-Methyltetrahydrofolate + NADP+  (cytosol)
   Genes: WP_004618900.1 or WP_004621197.1